AGORA2 Escherichia coli EC1736: Glycine, serine, alanine, and threonine metabolism
Organism: Escherichia coli EC1736
21 reactions and 32 genes.

reaction | equation | compartment | EC | gene rule | PMID
aspartate kinase, irreversible | L-aspartate + ATP => 4-Phospho-L-aspartate + ADP | cytosol | - | 1005538.3.4848.peg or 1005538.3.4932.peg or 1005538.3.5333.peg | -
aspartate-semialdehyde dehydrogenase | L-Aspartate 4-semialdehyde + NADP+ + phosphate <=> 4-Phospho-L-aspartate + H+ + NADPH | cytosol | 1.2.1.11 | 1005538.3.4201_2.peg | -
choline dehydrogenase | Choline + NAD+ => betaine aldehyde + H+ + NADH | cytosol | 1.1.1.-, 1.1.1.1 | ECEC1736_RS23300 or (ECEC1736_RS23205 or ECEC1736_RS01050 or ECEC1736_RS15940 or ECEC1736_RS17355 or ECEC1736_RS04675) | -
betaine-aldehyde dehydrogenase | betaine aldehyde + H2O + NAD+ => glycine betaine + 2 H+ + NADH | cytosol | 1.2.1.8 | ECEC1736_RS23295 | -
betaine-aldehyde dehydrogenase | betaine aldehyde + H2O + NADP+ => glycine betaine + 2 H+ + NADPH | cytosol | 1.2.1.8 | ECEC1736_RS23295 | -
homoserine dehydrogenase (NADH) | L-homoserine + NAD+ <=> L-Aspartate 4-semialdehyde + H+ + NADH | cytosol | 1.1.1.3 | 1005538.3.4848_1.peg or 1005538.3.5333_1.peg | -
homoserine dehydrogenase (NADPH) | L-homoserine + NADP+ <=> L-Aspartate 4-semialdehyde + H+ + NADPH | cytosol | 1.1.1.3 | 1005538.3.4848.peg or 1005538.3.5333.peg | -
homoserine kinase | ATP + L-homoserine => ADP + H+ + O-phosphonato-L-homoserine(2-) | cytosol | 2.7.1.39 | 1005538.3.5334_6.peg | -
Threonine Synthase | H2O + O-phosphonato-L-homoserine(2-) => phosphate + L-threonine | cytosol | 4.2.3.1 | 1005538.3.5335.peg | -
Threonine aldolase | L-threonine => Acetaldehyde + Glycine | cytosol | - | 1005538.3.959.peg | -
glycine-cleavage complex | Glycine + H+ + Lipoylprotein => S-Aminomethyldihydrolipoylprotein + CO2 | cytosol | 1.4.4.2 | ECEC1736_RS08025 | -
glycine cleavage complex | S-Aminomethyldihydrolipoylprotein + 5,6,7,8-Tetrahydrofolate => Dihydrolipolprotein + 5,10-Methylenetetrahydrofolate + Ammonium | cytosol | 2.1.2.10 | (ECEC1736_RS08020 and ECEC1736_RS08015) or (ECEC1736_RS09905 or WP_001028610.1) | -
glycine-cleavage complex | Dihydrolipolprotein + NAD+ => H+ + Lipoylprotein + NADH | cytosol | 1.8.1.4 | ECEC1736_RS24345 or (ECEC1736_RS08025 and ECEC1736_RS08020) or (ECEC1736_RS08020 and unknown genes | -
Glycine Hydroxymethyltransferase, Reversible | L-serine + 5,6,7,8-Tetrahydrofolate <=> Glycine + H2O + 5,10-Methylenetetrahydrofolate | cytosol | 2.1.2.1 | 1005538.3.3303.peg | -
glycine C-acetyltransferase | Acetyl-CoA + Glycine <=> L-2-amino-3-oxobutanoic acid + CoA | cytosol | 2.3.1.29 | 1005538.3.4443_4.peg | -
L-threonine dehydrogenase | NAD+ + L-threonine => L-2-amino-3-oxobutanoic acid + H+ + NADH | cytosol | 1.1.1.103 | 1005538.3.4442.peg | -
L-Threonine Deaminase | L-threonine => 2-Oxobutanoate + Ammonium | cytosol | 4.3.1.19 | 1005538.3.3903_2.peg or 1005538.3.4665_3.peg | -
O-carbamoyl-L-serine ammonia-lyase (decarboxylating; pyruvate-forming) | H2O + H+ + O-Carbamoyl-L-serine <=> CO2 + 2 Ammonium + Pyruvate | cytosol | - | WP_000626399.1 | -
Phosphoserine Transaminase | 3-phosphonatooxypyruvate(3-) + L-glutamate => 2-Oxoglutarate + O-Phospho-L-serine | cytosol | 2.6.1.52 | 1005538.3.996_2.peg | -
Phosphoserine Phosphatase (L-Serine) | H2O + O-Phospho-L-serine => phosphate + L-serine | cytosol | 3.1.3.3 | 1005538.3.5316_4.peg | -
d_Serine deaminase | D-serine => Ammonium + Pyruvate | cytosol | 4.3.1.18 | ECEC1736_RS10495 or WP_000426437.1 | -

Genes: 1005538.3.4201_2.peg, 1005538.3.4848.peg, 1005538.3.4932.peg, 1005538.3.5333.peg, ECEC1736_RS23295, ECEC1736_RS23300, ECEC1736_RS23205, ECEC1736_RS01050, ECEC1736_RS15940, ECEC1736_RS17355, ECEC1736_RS04675, ECEC1736_RS08025, ECEC1736_RS08020, ECEC1736_RS08015, ECEC1736_RS09905, WP_001028610.1, ECEC1736_RS24345, 1005538.3.3303.peg, 1005538.3.4443_4.peg, 1005538.3.4848_1.peg, 1005538.3.5333_1.peg, 1005538.3.5334_6.peg, WP_000626399.1, 1005538.3.996_2.peg, 1005538.3.5316_4.peg, ECEC1736_RS10495, WP_000426437.1, 1005538.3.959.peg, 1005538.3.4442.peg, 1005538.3.3903_2.peg, 1005538.3.4665_3.peg, 1005538.3.5335.peg